MGYG000309618.gff (ParkinsonLab/ChickenGIT_modeling): resorcinol degradation
Organism: an organism or community that the file does not name
3 reactions and 1 gene.

reaction | equation | compartment | EC | gene rule | PMID
3-oxoadipate:NAD+ oxidoreductase | H+ + NADH + Maleylacetate -> NAD + 3-Oxoadipate | cytosol | 1.3.1.32 | MGYG000309618_13_11681_13138 | -
3-oxoadipate:NADP+ oxidoreductase | H+ + NADPH + Maleylacetate -> NADP + 3-Oxoadipate | cytosol | 1.3.1.32 | MGYG000309618_13_11681_13138 | -
maleylacetate reductase | H+ + NADH + 5-Methylmaleylacetate -> NAD + 2-Methyl-3-oxoadipate | cytosol | 1.3.1.32 | MGYG000309618_13_11681_13138 | -